AGORA2 Acinetobacter baumannii NIPH 60: Heme synthesis
Organism: Acinetobacter baumannii NIPH 60
9 reactions and 8 genes.

- Fe2+ + Protoporphyrin -> 2 proton + Protoheme in the cytosol. Ferrochelatase, Cytosol, encoded by F961_RS20555.
- Farnesyl diphosphate + Water + Protoheme -> Heme O + Diphosphate in the cytosol. Heme O synthase (EC 2.5.1.-), encoded by F961_RS11320.
- L-Glutamate 1-semialdehyde <-> 5-Amino-4-oxopentanoate in the cytosol. glutamate-1-semialdehyde aminotransferase (EC 5.4.3.8), encoded by F961_RS09760.
- 2 5-Amino-4-oxopentanoate -> 2 Water + proton + Porphobilinogen in the cytosol. Porphobilinogen Synthase (EC 4.2.1.24), encoded by F961_RS17860.
- Water + 4 Porphobilinogen -> Hydroxymethylbilane + 4 Ammonium in the cytosol. Hydroxymethylbilane Synthase (EC 2.5.1.61, 4.3.1.8), encoded by F961_RS21140.
- Hydroxymethylbilane -> Water + Uroporphyrinogen III in the cytosol. Uroporphyrinogen-Iii Synthase (EC 4.2.1.75), encoded by F961_RS21135.
- 4 proton + Uroporphyrinogen III -> 4 Carbon dioxide + Coproporphyrinogen III in the cytosol. Uroporphyrinogen Decarboxylase (Uroporphyrinogen Iii) (EC 4.1.1.37), encoded by F961_RS10195.
- Coproporphyrinogen III + 2 proton + O2 -> 2 Carbon dioxide + 2 Water + Protoporphyrinogen IX in the cytosol. Coproporphyrinogen Oxidase (O2 Required) (EC 1.3.3.3), encoded by F961_RS06925.
- UroporphyrinogenI + 4 proton -> 4 Carbon dioxide + Coproporphyrinogen I in the cytosol. uroporphyrinogen decarboxylase (uroporphyrinogen I) (EC 4.1.1.37), encoded by F961_RS10195.

Genes: F961_RS06925, F961_RS20555, F961_RS09760, F961_RS11320, F961_RS21140, F961_RS17860, F961_RS21135, F961_RS10195